378_genome (pavan-kumar-s/community_modelling): NAD(P)/NADPH interconversion
Organism: an organism or community that the file does not name
7 reactions and 2 genes.

1. ATP:NAD+ 2'-phosphotransferase, EC 2.7.1.23
   ATP + NAD → H+ + ADP + NADP  (cytosol)
   Genes: NODE_1_1420783_1419917

2. ATP:NADH 2'-phosphotransferase, EC 2.7.1.86, 2.7.1.96
   ATP + NADH → H+ + ADP + NADPH  (cytosol)
   Genes: NODE_1_1420540_1419917

3. NAD kinase (GTP), EC 2.7.1.23
   NAD + GTP → H+ + NADP + GDP  (cytosol)
   Genes: NODE_1_1420783_1419917

4. NAD kinase (dATP), EC 2.7.1.23
   NAD + dATP → H+ + NADP + dADP  (cytosol)
   Genes: NODE_1_1420783_1419917

5. NAD kinase (dGTP), EC 2.7.1.23
   NAD + dGTP → H+ + NADP + dGDP  (cytosol)
   Genes: NODE_1_1420783_1419917

6. NAD kinase (dCTP), EC 2.7.1.23
   NAD + dCTP → H+ + NADP + dCDP  (cytosol)
   Genes: NODE_1_1420783_1419917

7. NAD kinase (dTTP), EC 2.7.1.23
   NAD + TTP → H+ + NADP + dTDP  (cytosol)
   Genes: NODE_1_1420783_1419917